De Novo Triacylglycerol Biosynthesis TG(i-20:0/a-25:0/a-25:0) (SMP0040347, PW041251)

Organism: Homo sapiens
Category: Metabolic

Description
A triglyceride (TG, triacylglycerol, TAG, or triacylglyceride) is an ester derived from glycerol and three fatty acids. Triglycerides are the main constituents of body fat in humans and other animals, as well as vegetable fat. They are also present in the blood to enable the bidirectional transference of adipose fat and blood glucose from the liver, and are a major component of human skin oils. (Wikipedia) De novo biosynthesis of triglycerides is also known as the phosphatidic acid pathway, and it is mainly associated with the liver and adipose tissue. All membrane-localized enzymes are coloured dark green in the image. First, dihydroxyacetone phosphate (or glycerone phosphate) from glycolysis is used by the cytosolic enzyme glycerol-3-phosphate dehydrogenase [NAD(+)] to synthesize sn-glycerol 3-phosphate. Second, the mitochondrial outer membrane enzyme glycerol-3-phosphate acyltransferase esterifies an acyl-group to the sn-1 position of sn-glycerol 3-phosphate to form 1-acyl-sn-glycerol 3-phosphate (lysophosphatidic acid or LPA). The next three steps are localized to the endoplasmic reticulum membrane. The enzyme 1-acyl-sn-glycerol-3-phosphate acyltransferase converts LPA into phosphatidic acid (1,2-diacyl-sn-glycerol 3-phosphate) by esterifying an acyl-group to the sn-2 position of the glycerol backbone. Next, magnesium-dependent phosphatidate phosphatase catalyzes the conversion of phosphatidic acid into diacylglycerol. Last, the enzyme diacylglycerol O-acyltransferase synthesizes triacylglycerol from diacylglycerol and a fatty acyl-CoA.

Reactions and transport
1. NADH + Dihydroxyacetone phosphate + Hydrogen Ion => NAD + Glycerol 3-phosphate; catalysed by Glycerol-3-phosphate dehydrogenase [NAD(+)], cytoplasmic (GPD1)
2. Isoeicosanoyl-CoA + Glycerol 3-phosphate => Coenzyme A + LPA(i-20:0/0:0); catalysed by Glycerol-3-phosphate acyltransferase 1, mitochondrial (GPAM)
3. LPA(i-20:0/0:0) + Anteisopentacosanoyl-CoA => Coenzyme A + PA(i-20:0/a-25:0); catalysed by 1-acyl-sn-glycerol-3-phosphate acyltransferase alpha (AGPAT1)
4. Water + PA(i-20:0/a-25:0) => DG(i-20:0/a-25:0/0:0) + Phosphate; catalysed by Phosphatidate phosphatase LPIN1 (LPIN1)
5. Anteisopentacosanoyl-CoA + DG(i-20:0/a-25:0/0:0) => Coenzyme A + TG(i-20:0/a-25:0/a-25:0); catalysed by Diacylglycerol O-acyltransferase 1 (DGAT1)

Linked pathways
Glycolysis via Dihydroxyacetone phosphate

Proteins
Glycerol-3-phosphate acyltransferase 1, mitochondrial (GPAM, Q9HCL2); Glycerol-3-phosphate dehydrogenase [NAD(+)], cytoplasmic (GPD1, P21695); 1-acyl-sn-glycerol-3-phosphate acyltransferase alpha (AGPAT1, Q99943); Diacylglycerol O-acyltransferase 1 (DGAT1, O75907); Phosphatidate phosphatase LPIN1 (LPIN1, Q14693)

Metabolites
Anteisopentacosanoyl-CoA; Coenzyme A; DG(i-20:0/a-25:0/0:0); Dihydroxyacetone phosphate; Glycerol 3-phosphate; Hydrogen Ion; Isoeicosanoyl-CoA; LPA(i-20:0/0:0); NAD; NADH; PA(i-20:0/a-25:0); Phosphate; TG(i-20:0/a-25:0/a-25:0); Water

References
PMID 18238778, PMID 21873652, PMID 16214399, PMID 8944226, PMID 24549054, PMID 7772607, PMID 14702039, PMID 17974005